Transport reactions in Homo sapiens (part 10 of 20)
Subsystem of blankName (saracardoso/Metabolic_Models), a genome-scale metabolic model of Homo sapiens. It holds 4034 reactions and 586 genes.

1559. MAR00235
   7-palmitoleic acid [cytosol] + ATP [cytosol] + H2O [cytosol] → 7-palmitoleic acid [extracellular] + ADP [cytosol] + H+ [cytosol] + Pi [cytosol]
   Genes: ABCA1 Closed in the default model.

1560. MAR00300
   8,11-eicosadienoic acid [extracellular] → 8,11-eicosadienoic acid [cytosol]
   Genes: SLC27A6 or FABP3 or SLC27A1 or CD36 or SLC27A3 or FABP2 or FABP1 or FABP7 or FABP5 or SLC27A4 or FABP6 or FABP4 or FABP12 or FABP9 Closed in the default model.

1561. MAR00303
   8,11-eicosadienoic acid [cytosol] + ATP [cytosol] + H2O [cytosol] → 8,11-eicosadienoic acid [extracellular] + ADP [cytosol] + H+ [cytosol] + Pi [cytosol]
   Genes: ABCA1

1562. MAR00296
   9-eicosenoic acid [extracellular] → 9-eicosenoic acid [cytosol]
   Genes: SLC27A6 or FABP3 or SLC27A1 or CD36 or SLC27A3 or FABP2 or FABP1 or FABP7 or FABP5 or SLC27A4 or FABP6 or FABP4 or FABP12 or FABP9

1563. MAR00299
   9-eicosenoic acid [cytosol] + ATP [cytosol] + H2O [cytosol] → 9-eicosenoic acid [extracellular] + ADP [cytosol] + H+ [cytosol] + Pi [cytosol]
   Genes: ABCA1 Closed in the default model.

1564. MAR00244
   9-heptadecylenic acid [extracellular] → 9-heptadecylenic acid [cytosol]
   Genes: SLC27A6 or FABP3 or SLC27A1 or CD36 or SLC27A3 or FABP2 or FABP1 or FABP7 or FABP5 or SLC27A4 or FABP6 or FABP4 or FABP12 or FABP9 Closed in the default model.

1565. MAR00247
   9-heptadecylenic acid [cytosol] + ATP [cytosol] + H2O [cytosol] → 9-heptadecylenic acid [extracellular] + ADP [cytosol] + H+ [cytosol] + Pi [cytosol]
   Genes: ABCA1

1566. MAR00412
   adrenic acid [extracellular] → adrenic acid [cytosol]
   Genes: SLC27A6 or FABP3 or SLC27A1 or CD36 or SLC27A3 or FABP2 or FABP1 or FABP7 or FABP5 or SLC27A4 or FABP6 or FABP4 or FABP12 or FABP9

1567. MAR00415
   adrenic acid [cytosol] + ATP [cytosol] + H2O [cytosol] → ADP [cytosol] + adrenic acid [extracellular] + H+ [cytosol] + Pi [cytosol]
   Genes: ABCA1 Closed in the default model.

1568. MAR08944, EC 6.2.1.-
   adrenic acid [extracellular] + Na+ [extracellular] → adrenic acid [cytosol] + Na+ [cytosol]
   Genes: SLC27A6 or SLC27A1 or SLC27A3 or SLC27A4 Closed in the default model.

1569. MAR00312
   behenic acid [extracellular] → behenic acid [cytosol]
   Genes: SLC27A6 or FABP3 or SLC27A1 or CD36 or SLC27A3 or FABP2 or FABP1 or FABP7 or FABP5 or SLC27A4 or FABP6 or FABP4 or FABP12 or FABP9

1570. MAR00317
   ATP [cytosol] + behenic acid [cytosol] + H2O [cytosol] → ADP [cytosol] + behenic acid [extracellular] + H+ [cytosol] + Pi [cytosol]
   Genes: ABCA1 Closed in the default model.

1571. MAR00340
   cerotic acid [extracellular] → cerotic acid [cytosol]
   Genes: SLC27A6 or FABP3 or SLC27A1 or CD36 or SLC27A3 or FABP2 or FABP1 or FABP7 or FABP5 or SLC27A4 or FABP6 or FABP4 or FABP12 or FABP9

1572. MAR00343
   ATP [cytosol] + cerotic acid [cytosol] + H2O [cytosol] → ADP [cytosol] + cerotic acid [extracellular] + H+ [cytosol] + Pi [cytosol]
   Genes: ABCA1 Closed in the default model.

1573. MAR00322
   cis-cetoleic acid [extracellular] → cis-cetoleic acid [cytosol]
   Genes: SLC27A6 or FABP3 or SLC27A1 or CD36 or SLC27A3 or FABP2 or FABP1 or FABP7 or FABP5 or SLC27A4 or FABP6 or FABP4 or FABP12 or FABP9 Closed in the default model.

1574. MAR00325
   ATP [cytosol] + cis-cetoleic acid [cytosol] + H2O [cytosol] → ADP [cytosol] + cis-cetoleic acid [extracellular] + H+ [cytosol] + Pi [cytosol]
   Genes: ABCA1

1575. MAR00318
   cis-erucic acid [extracellular] → cis-erucic acid [cytosol]
   Genes: SLC27A6 or FABP3 or SLC27A1 or CD36 or SLC27A3 or FABP2 or FABP1 or FABP7 or FABP5 or SLC27A4 or FABP6 or FABP4 or FABP12 or FABP9

1576. MAR00321
   ATP [cytosol] + cis-erucic acid [cytosol] + H2O [cytosol] → ADP [cytosol] + cis-erucic acid [extracellular] + H+ [cytosol] + Pi [cytosol]
   Genes: ABCA1 Closed in the default model.

1577. MAR00292
   cis-gondoic acid [extracellular] → cis-gondoic acid [cytosol]
   Genes: SLC27A6 or FABP3 or SLC27A1 or CD36 or SLC27A3 or FABP2 or FABP1 or FABP7 or FABP5 or SLC27A4 or FABP6 or FABP4 or FABP12 or FABP9

1578. MAR00295
   ATP [cytosol] + cis-gondoic acid [cytosol] + H2O [cytosol] → ADP [cytosol] + cis-gondoic acid [extracellular] + H+ [cytosol] + Pi [cytosol]
   Genes: ABCA1 Closed in the default model.

1579. Transport of 11-Cis-Eicosenoate, Active
   ATP [cytosol] + cis-gondoic acid [extracellular] + H2O [cytosol] → ADP [cytosol] + cis-gondoic acid [cytosol] + H+ [cytosol] + Pi [cytosol]
   Genes: SLC27A5 or SLC27A6 or SLC27A1 or SLC27A2 or SLC27A3 or SLC27A4
   Evidence: PMID 16868315, 17901542, 16357361, 17495600 Closed in the default model.

1580. MAR00258
   cis-vaccenic acid [extracellular] → cis-vaccenic acid [cytosol]
   Genes: SLC27A6 or FABP3 or SLC27A1 or CD36 or SLC27A3 or FABP2 or FABP1 or FABP7 or FABP5 or SLC27A4 or FABP6 or FABP4 or FABP12 or FABP9 Closed in the default model.

1581. MAR00261
   ATP [cytosol] + cis-vaccenic acid [cytosol] + H2O [cytosol] → ADP [cytosol] + cis-vaccenic acid [extracellular] + H+ [cytosol] + Pi [cytosol]
   Genes: ABCA1

1582. MAR00376
   DHA [extracellular] → DHA [cytosol]
   Genes: SLC27A6 or FABP3 or SLC27A1 or CD36 or SLC27A3 or FABP2 or FABP1 or FABP7 or FABP5 or SLC27A4 or FABP6 or FABP4 or FABP12 or FABP9 Closed in the default model.

1583. MAR00379
   ATP [cytosol] + DHA [cytosol] + H2O [cytosol] → ADP [cytosol] + DHA [extracellular] + H+ [cytosol] + Pi [cytosol]
   Genes: ABCA1

1584. MAR08945, EC 6.2.1.-
   DHA [extracellular] + Na+ [extracellular] → DHA [cytosol] + Na+ [cytosol]
   Genes: SLC27A6 or SLC27A1 or SLC27A3 or SLC27A4 Closed in the default model.

1585. MAR00364
   DPA [extracellular] → DPA [cytosol]
   Genes: SLC27A6 or FABP3 or SLC27A1 or CD36 or SLC27A3 or FABP2 or FABP1 or FABP7 or FABP5 or SLC27A4 or FABP6 or FABP4 or FABP12 or FABP9

1586. MAR00367
   ATP [cytosol] + DPA [cytosol] + H2O [cytosol] → ADP [cytosol] + DPA [extracellular] + H+ [cytosol] + Pi [cytosol]
   Genes: ABCA1 Closed in the default model.

1587. MAR00282
   eicosanoate [extracellular] → eicosanoate [cytosol]
   Genes: SLC27A6 or FABP3 or SLC27A1 or CD36 or SLC27A3 or FABP2 or FABP1 or FABP7 or FABP5 or SLC27A4 or FABP6 or FABP4 or FABP12 or FABP9 Closed in the default model.

1588. MAR00287
   ATP [cytosol] + eicosanoate [cytosol] + H2O [cytosol] → ADP [cytosol] + eicosanoate [extracellular] + H+ [cytosol] + Pi [cytosol]
   Genes: ABCA1

1589. MAR08942, EC 6.2.1.-
   eicosanoate [extracellular] + Na+ [extracellular] → eicosanoate [cytosol] + Na+ [cytosol]
   Genes: SLC27A6 or SLC27A1 or SLC27A3 or SLC27A4 Closed in the default model.

1590. Uptake of Arachidate
   ATP [cytosol] + CoA [cytosol] + eicosanoate [extracellular] → AMP [cytosol] + eicosanoyl-CoA [cytosol] + PPi [cytosol]
   Evidence: PMID 10518211, 20086080, 12856180, 26635907 Closed in the default model.

1591. Fatty Acid Intracellular Transport
   eicosanoyl-CoA [cytosol] ⇌ eicosanoyl-CoA [peroxisome]

1592. MAR00266
   elaidate [extracellular] → elaidate [cytosol]
   Genes: SLC27A6 or FABP3 or SLC27A1 or CD36 or SLC27A3 or FABP2 or FABP1 or FABP7 or FABP5 or SLC27A4 or FABP6 or FABP4 or FABP12 or FABP9
   Evidence: PMID 12856180, 12883891, 11023036, 1554704, 18021224, 4553030, 793184, 8725559, 8781017, 12739169 Closed in the default model.

1593. MAR00269
   ATP [cytosol] + elaidate [cytosol] + H2O [cytosol] → ADP [cytosol] + elaidate [extracellular] + H+ [cytosol] + Pi [cytosol]
   Genes: ABCA1
   Evidence: PMID 16858612

1594. MAR00360
   EPA [extracellular] → EPA [cytosol]
   Genes: SLC27A6 or FABP3 or SLC27A1 or CD36 or SLC27A3 or FABP2 or FABP1 or FABP7 or FABP5 or SLC27A4 or FABP6 or FABP4 or FABP12 or FABP9

1595. MAR00363
   ATP [cytosol] + EPA [cytosol] + H2O [cytosol] → ADP [cytosol] + EPA [extracellular] + H+ [cytosol] + Pi [cytosol]
   Genes: ABCA1 Closed in the default model.

1596. MAR02575
   EPA [cytosol] ⇌ EPA [peroxisome]

1597. MAR02564
   EPA [cytosol] ⇌ EPA [nucleus]

1598. MAR02585, EC 1.14.99.1
   EPA + H+ + NADPH + O2 → (18R)-HEPE + H2O + NADP+  (cytosol)
   Genes: PTGS2 or PTGS1

1599. Transport (ATP-Dependent) into Extracellular Space, EC 3.6.3.44
   (18R)-HEPE [cytosol] + ATP [cytosol] + H2O [cytosol] → ADP [cytosol] + H+ [cytosol] + Pi [cytosol] + (18R)-HEPE [extracellular]
   Genes: ABCC1 or ABCC4
   Evidence: PMID 18353444, 23945567

1600. MAR02569
   EPA [cytosol] ⇌ EPA [endoplasmic reticulum]

1601. MAR00308
   henicosanoic acid [extracellular] → henicosanoic acid [cytosol]
   Genes: SLC27A6 or FABP3 or SLC27A1 or CD36 or SLC27A3 or FABP2 or FABP1 or FABP7 or FABP5 or SLC27A4 or FABP6 or FABP4 or FABP12 or FABP9

1602. MAR00311
   ATP [cytosol] + H2O [cytosol] + henicosanoic acid [cytosol] → ADP [cytosol] + H+ [cytosol] + henicosanoic acid [extracellular] + Pi [cytosol]
   Genes: ABCA1 Closed in the default model.

1603. MAR00187
   lauric acid [extracellular] → lauric acid [cytosol]
   Genes: SLC27A6 or FABP3 or SLC27A1 or CD36 or SLC27A3 or FABP2 or FABP1 or FABP7 or FABP5 or SLC27A4 or FABP6 or FABP4 or FABP12 or FABP9
   Evidence: PMID 12856180, 12883891, 11023036, 1554704, 18021224, 4553030, 793184, 8725559, 8781017, 12739169 Closed in the default model.

1604. MAR00190
   ATP [cytosol] + H2O [cytosol] + lauric acid [cytosol] → ADP [cytosol] + H+ [cytosol] + lauric acid [extracellular] + Pi [cytosol]
   Genes: CA12 or CA2 or CA9 or CA14 or CA6 or CA1 or NAE1 or CA3 or ABCA1 or AP1G1 or CA4 or CA7 or CA5B or CA5A or CA8 or CA13
   Evidence: PMID 16858612

1605. MAR00330
   lignocerate [extracellular] → lignocerate [cytosol]
   Genes: SLC27A6 or FABP3 or SLC27A1 or CD36 or SLC27A3 or FABP2 or FABP1 or FABP7 or FABP5 or SLC27A4 or FABP6 or FABP4 or FABP12 or FABP9
   Evidence: PMID 12856180, 12883891, 11023036, 1554704, 18021224, 4553030, 793184, 8725559, 8781017, 12739169 Closed in the default model.

1606. MAR00335
   ATP [cytosol] + H2O [cytosol] + lignocerate [cytosol] → ADP [cytosol] + H+ [cytosol] + lignocerate [extracellular] + Pi [cytosol]
   Genes: ABCA1
   Evidence: PMID 16858612 Closed in the default model.

1607. MAR08946, EC 6.2.1.-
   lignocerate [extracellular] + Na+ [extracellular] → lignocerate [cytosol] + Na+ [cytosol]
   Genes: SLC27A6 or SLC27A1 or SLC27A3 or SLC27A4 Closed in the default model.

1608. Lignocerate Transport by FATP
   ATP [cytosol] + CoA [cytosol] + lignocerate [extracellular] → AMP [cytosol] + PPi [cytosol] + tetracosanoyl-CoA [cytosol]
   Genes: SLC27A1 or SLC27A2

1609. MAR03019
   tetracosanoyl-CoA [cytosol] ⇌ tetracosanoyl-CoA [peroxisome]
   Genes: ABCD1

1610. Transport of Lignocericyl Coenzyme A from Cytosol to Peroxisome.
   ATP [cytosol] + H2O [cytosol] + tetracosanoyl-CoA [cytosol] → ADP [cytosol] + H+ [cytosol] + Pi [cytosol] + tetracosanoyl-CoA [peroxisome]
   Genes: ABCD1 and ABCD2
   Evidence: PMID 17039367, 11248239, 18854420

1611. MAR00396
   linoleate [extracellular] → linoleate [cytosol]
   Genes: SLC27A6 or FABP3 or SLC27A1 or CD36 or SLC27A3 or FABP2 or FABP1 or FABP7 or FABP5 or SLC27A4 or FABP6 or FABP4 or FABP12 or FABP9
   Evidence: PMID 12883891, 12856180, 11023036, 1554704, 18021224, 4553030, 793184, 8725559, 8781017, 12739169 Closed in the default model.

1612. MAR00399
   ATP [cytosol] + H2O [cytosol] + linoleate [cytosol] → ADP [cytosol] + H+ [cytosol] + linoleate [extracellular] + Pi [cytosol]
   Genes: ABCA1
   Evidence: PMID 16858612

1613. Uptake of Linoleic Acid
   ATP [cytosol] + CoA [cytosol] + linoleate [extracellular] → AMP [cytosol] + linoleoyl-CoA [cytosol] + PPi [cytosol]
   Genes: SLC27A4
   Evidence: PMID 10518211, 20086080, 12856180, 26635907 Closed in the default model.

1614. MAR03013
   ATP [cytosol] + H2O [cytosol] + linoleoyl-CoA [cytosol] → ADP [cytosol] + H+ [cytosol] + linoleoyl-CoA [peroxisome] + Pi [cytosol]
   Genes: IDH3G or PDZD4 or ABCD1 or SLC6A8 or PNCK or DUSP9 or SSR4 or SRPK3 or BCAP31 or PLXNB3 or L1CAM
   Evidence: PMID 18619829

1615. Transport Reaction, EC 2.3.1.15
   linoleoyl-CoA [cytosol] → linoleoyl-CoA [endoplasmic reticulum]
   Evidence: PMID 17466261 Closed in the default model.

1616. MAR00236
   margaric acid [extracellular] → margaric acid [cytosol]
   Genes: SLC27A6 or FABP3 or SLC27A1 or CD36 or SLC27A3 or FABP2 or FABP1 or FABP7 or FABP5 or SLC27A4 or FABP6 or FABP4 or FABP12 or FABP9

1617. MAR00239
   ATP [cytosol] + H2O [cytosol] + margaric acid [cytosol] → ADP [cytosol] + H+ [cytosol] + margaric acid [extracellular] + Pi [cytosol]
   Genes: ABCA1 Closed in the default model.

1618. MAR00304
   mead acid [extracellular] → mead acid [cytosol]
   Genes: SLC27A6 or FABP3 or SLC27A1 or CD36 or SLC27A3 or FABP2 or FABP1 or FABP7 or FABP5 or SLC27A4 or FABP6 or FABP4 or FABP12 or FABP9 Closed in the default model.

1619. MAR00307
   ATP [cytosol] + H2O [cytosol] + mead acid [cytosol] → ADP [cytosol] + H+ [cytosol] + mead acid [extracellular] + Pi [cytosol]
   Genes: ABCA1

1620. MAR00195
   myristic acid [extracellular] → myristic acid [cytosol]
   Genes: SLC27A6 or FABP3 or SLC27A1 or CD36 or SLC27A3 or FABP2 or FABP1 or FABP7 or FABP5 or SLC27A4 or FABP6 or FABP4 or FABP12 or FABP9
   Evidence: PMID 12856180, 12883891, 11023036, 1554704, 18021224, 4553030, 793184, 8725559, 8781017, 12739169 Closed in the default model.

1621. MAR00198
   ATP [cytosol] + H2O [cytosol] + myristic acid [cytosol] → ADP [cytosol] + H+ [cytosol] + myristic acid [extracellular] + Pi [cytosol]
   Genes: ABCA1
   Evidence: PMID 16858612 Closed in the default model.

1622. Uptake of Hexadecanoate
   ATP [cytosol] + CoA [cytosol] + myristic acid [extracellular] → AMP [cytosol] + myristoyl-CoA [cytosol] + PPi [cytosol]
   Evidence: PMID 10518211, 20086080, 12856180, 26635907

1623. MAR00017
   SMCFA-blood-pool → 0.125 butyrate + 0.125 decanoic acid + 0.125 heptylic acid + 0.125 hexanoic acid + 0.125 nonanoic acid + 0.125 octanoic acid + 0.125 undecylic acid + 0.125 valeric acid  (extracellular) Closed in the default model.

1624. MAR00179
   decanoic acid [extracellular] ⇌ decanoic acid [cytosol]
   Genes: SLC27A6 or FABP3 or SLC27A1 or CD36 or SLC27A3 or FABP2 or FABP1 or FABP7 or FABP5 or SLC27A4 or FABP6 or FABP4 or FABP12 or FABP9
   Evidence: PMID 12856180, 12883891, 11023036, 1554704, 18021224, 4553030, 793184, 8725559, 8781017, 12739169

1625. ATP-Binding Cassette (ABC) Tcdb:3.A.1.211.1, EC 1.3.1.27
   ATP [cytosol] + decanoic acid [cytosol] + H2O [cytosol] → ADP [cytosol] + decanoic acid [extracellular] + H+ [cytosol] + Pi [cytosol]
   Genes: ABCA1
   Evidence: PMID 16858612 Closed in the default model.

1626. MAR00170
   heptylic acid [extracellular] → heptylic acid [cytosol]
   Genes: SLC27A6 or FABP3 or SLC27A1 or CD36 or SLC27A3 or FABP2 or FABP1 or FABP7 or FABP5 or SLC27A4 or FABP6 or FABP4 or FABP12 or FABP9 Closed in the default model.

1627. MAR00167
   hexanoic acid [extracellular] ⇌ hexanoic acid [cytosol]
   Genes: SLC27A6 or FABP3 or SLC27A1 or CD36 or SLC27A3 or FABP2 or FABP1 or FABP7 or FABP5 or SLC27A4 or FABP6 or FABP4 or FABP12 or FABP9

1628. MAR00176
   nonanoic acid [extracellular] ⇌ nonanoic acid [cytosol]
   Genes: SLC27A6 or FABP3 or SLC27A1 or CD36 or SLC27A3 or FABP2 or FABP1 or FABP7 or FABP5 or SLC27A4 or FABP6 or FABP4 or FABP12 or FABP9

1629. MAR00173
   octanoic acid [extracellular] ⇌ octanoic acid [cytosol]
   Genes: SLC27A6 or FABP3 or SLC27A1 or CD36 or SLC27A3 or FABP2 or FABP1 or FABP7 or FABP5 or SLC27A4 or FABP6 or FABP4 or FABP12 or FABP9

1630. MAR00183
   undecylic acid [extracellular] → undecylic acid [cytosol]
   Genes: SLC27A6 or FABP3 or SLC27A1 or CD36 or SLC27A3 or FABP2 or FABP1 or FABP7 or FABP5 or SLC27A4 or FABP6 or FABP4 or FABP12 or FABP9 Closed in the default model.

1631. MAR00164
   valeric acid [extracellular] ⇌ valeric acid [cytosol]
   Genes: SLC27A6 or FABP3 or SLC27A1 or CD36 or SLC27A3 or FABP2 or FABP1 or FABP7 or FABP5 or SLC27A4 or FABP6 or FABP4 or FABP12 or FABP9

1632. MAR00440
   phytanic acid [extracellular] → phytanic acid [cytosol]

1633. MAR03478
   phytanic acid [cytosol] → phytanic acid [peroxisome]

1634. MAR00470
   ATP [cytosol] + bile-PC pool [cytosol] + H2O [cytosol] → ADP [cytosol] + bile-PC pool [extracellular] + H+ [cytosol] + Pi [cytosol]
   Genes: ABCB4
   Evidence: PMID 12663868, 16622704, 17404808

1635. MAR00770
   glucosylceramide pool [cytosol] ⇌ glucosylceramide pool [extracellular]
   Genes: GLTP

1636. Endocytosis of Glucosylceramide
   ATP [Golgi apparatus] + glucosylceramide pool [extracellular] + H2O [Golgi apparatus] → ADP [Golgi apparatus] + glucosylceramide pool [Golgi apparatus] + H+ [Golgi apparatus] + Pi [Golgi apparatus] Closed in the default model.

1637. MAR08146
   glucosylceramide pool [cytosol] ⇌ glucosylceramide pool [Golgi apparatus]
   Genes: CERT1

1638. Vesicle Transport of Glucosylceramide from Golgi to Extracellular
   glucosylceramide pool [Golgi apparatus] → glucosylceramide pool [extracellular]

1639. Endocytosis of Glucosylceramide
   ATP [lysosome] + glucosylceramide pool [extracellular] + H2O [lysosome] → ADP [lysosome] + glucosylceramide pool [lysosome] + H+ [lysosome] + Pi [lysosome] Closed in the default model.

1640. MAR00769
   glucosylceramide pool [cytosol] ⇌ glucosylceramide pool [lysosome]

1641. MAR00782
   sphingosine-1-phosphate [cytosol] → sphingosine-1-phosphate [extracellular] Closed in the default model.

1642. MAR03858
   D-lactate [extracellular] + H+ [extracellular] → D-lactate [cytosol] + H+ [cytosol]
   Genes: SLC16A8 or SLC16A6 or SLC16A7 or SLC16A3 or SLC16A1 or SLC16A4 or SLC16A5

1643. MAR08513
   D-lactate [cytosol] + H+ [cytosol] ⇌ D-lactate [mitochondria] + H+ [mitochondria]
   Genes: SLC16A1

1644. MAR03959
   O2- [cytosol] → O2- [extracellular] Closed in the default model.

1645. MAR03964
   ATP + H2O → ADP + H+ + Pi  (cytosol) Closed in the default model.

1646. MAR04062
   pyridoxal [cytosol] ⇌ pyridoxal [extracellular]
   Evidence: PMID 14977409, 4469603

1647. MAR04063
   pyridoxal-phosphate [cytosol] ⇌ pyridoxal-phosphate [extracellular]
   Evidence: PMID 14977409

1648. MAR04249
   xanthurenate [cytosol] ⇌ xanthurenate [extracellular]
   Evidence: PMID 18124509, 6027578

1649. MAR04432
   methylimidazoleacetic acid [cytosol] ⇌ methylimidazoleacetic acid [extracellular]

1650. MAR04847
   adenine [cytosol] ⇌ adenine [extracellular]
   Genes: SLC29A2
   Evidence: PMID 12838422, 168203, 3728675, 8438778, 12006583, 14747464, 16595656, 17187757, 17279066, 6778226, 7479738, 7419607, 1260500

1651. MAR04848
   hypoxanthine [cytosol] ⇌ hypoxanthine [extracellular]
   Genes: SLC29A2
   Evidence: PMID 12838422, 168203, 3728675, 8438778, 12006583, 14747464, 16595656, 17187757, 17279066, 6778226, 7479738, 7419607, 1260500

1652. MAR04873
   NH3 [cytosol] → NH3 [extracellular]
   Genes: RHAG
   Evidence: PMID 3888072 Closed in the default model.

1653. MAR04882
   uracil [cytosol] ⇌ uracil [extracellular]
   Genes: SLC29A2
   Evidence: PMID 12838422, 168203, 3728675, 8438778, 12006583, 14747464, 16595656, 17187757, 17279066, 6778226, 7479738, 7419607, 1260500

1654. MAR04885
   H2O [cytosol] → H2O [extracellular]
   Genes: AQP6 or SLC5A1 or AQP8 or AQP10 or AQP5 or AQP7 or AQP3 or AQP2 or AQP4 or AQP1 or AQP7B
   Evidence: PMID 3888072, 4684694 Closed in the default model.

1655. MAR04896
   O2 [cytosol] ⇌ O2 [extracellular]

1656. MAR04910
   3 Na+ [extracellular] + Pi [extracellular] → 3 Na+ [cytosol] + Pi [cytosol]
   Genes: SLC17A2 or SLC17A3 or SLC17A1 or SLC34A1 or SLC17A4 or SLC34A2
   Evidence: PMID 12750889, 12759754, 12806205, 12811560 Closed in the default model.

1657. MAR04911
   3 Na+ [extracellular] + 2 Pi [extracellular] → 3 Na+ [cytosol] + 2 Pi [cytosol]
   Genes: SLC20A1 or SLC20A2

1658. MAR04912
   2 Na+ [extracellular] + Pi [extracellular] → 2 Na+ [cytosol] + Pi [cytosol]
   Genes: SLC20A1 or SLC20A2 or SLC34A3

1659. MAR04919
   CO2 [cytosol] ⇌ CO2 [extracellular]
   Evidence: PMID 3888072, 911815

1660. MAR04938
   3 Na+ [extracellular] + succinate [extracellular] → 3 Na+ [cytosol] + succinate [cytosol]
   Genes: SLC13A3
   Evidence: PMID 12739168, 12915942 Closed in the default model.

1661. MAR04939
   2 Na+ [extracellular] + succinate [extracellular] → 2 Na+ [cytosol] + succinate [cytosol]
   Genes: SLC13A2

1662. MAR04947
   UTP [cytosol] ⇌ UTP [extracellular]
   Evidence: PMID 179827, 9305892

1663. MAR04948
   acetaldehyde [cytosol] ⇌ acetaldehyde [extracellular]

1664. MAR04949
   urea [cytosol] ⇌ urea [extracellular]
   Genes: AQP9 or SLC14A2 or SLC14A1
   Evidence: PMID 10505683, 10747366, 11546670, 12571750, 12856182, 8514890, 9124577

1665. MAR04969
   nicotinamide [cytosol] ⇌ nicotinamide [extracellular]
   Evidence: PMID 17928533

1666. MAR04980
   thymine [cytosol] → thymine [extracellular]
   Genes: SLC29A2
   Evidence: PMID 12838422, 168203, 3728675, 8438778, 12006583, 14747464, 16595656, 17187757, 17279066, 6778226, 7479738, 7419607, 1260500 Closed in the default model.

1667. MAR04985
   guanine [cytosol] → guanine [extracellular]
   Genes: SLC29A2
   Evidence: PMID 12838422, 168203, 3728675, 8438778, 12006583, 14747464, 16595656, 17187757, 17279066, 6778226, 7479738, 7419607, 1260500 Closed in the default model.

1668. MAR04990
   H2S [cytosol] ⇌ H2S [extracellular]

1669. MAR04993
   pyridoxine [cytosol] ⇌ pyridoxine [extracellular]
   Evidence: PMID 14977409

1670. MAR04994
   spermidine [cytosol] ⇌ spermidine [extracellular]
   Genes: SLC22A1
   Evidence: PMID 1526979

1671. MAR04996
   glucosamine [extracellular] → glucosamine [cytosol]
   Genes: SLC2A1 or SLC2A2 or SLC2A4
   Evidence: PMID 12750891

1672. MAR05000
   ethanol [cytosol] ⇌ ethanol [extracellular]

1673. MAR05002
   ribitol [cytosol] ⇌ ribitol [extracellular]
   Evidence: PMID 15234337

1674. MAR05005
   bilirubin [extracellular] + Na+ [extracellular] → bilirubin [cytosol] + Na+ [cytosol]
   Genes: CP
   Evidence: PMID 11023036, 1554704, 18021224, 4553030, 8725559 Closed in the default model.

1675. MAR05009
   NO [cytosol] ⇌ NO [extracellular]

1676. MAR05010
   pyridoxamine [cytosol] ⇌ pyridoxamine [extracellular]
   Evidence: PMID 14977409

1677. MAR05011
   methylglyoxal [cytosol] ⇌ methylglyoxal [extracellular]

1678. MAR05020
   D-3-amino-isobutanoate [cytosol] → D-3-amino-isobutanoate [extracellular]

1679. MAR05023
   NH4+ [cytosol] → NH4+ [extracellular]
   Genes: RHAG Closed in the default model.

1680. MAR05198
   albumin [cytosol] → albumin [extracellular]
   Evidence: PMID 15843442, 2396980, 3578517, 9160046 Closed in the default model.

1681. MAR05197
   albumin [extracellular] → albumin [lysosome]
   Evidence: PMID 15843442, 2396980, 3578517, 9160046 Closed in the default model.

1682. MAR05200
   antichymotrypsin [cytosol] → antichymotrypsin [extracellular] Closed in the default model.

1683. MAR05199
   antichymotrypsin [extracellular] → antichymotrypsin [lysosome] Closed in the default model.

1684. MAR05202
   antitrypsin [cytosol] ⇌ antitrypsin [extracellular]
   Evidence: PMID 12023832, 15843442, 2396980, 3578517, 7544533, 9160046

1685. MAR05201
   antitrypsin [extracellular] → antitrypsin [lysosome]
   Evidence: PMID 12023832, 15843442, 2396980, 3578517, 7544533, 9160046 Closed in the default model.

1686. MAR05206
   apoA1 [cytosol] ⇌ apoA1 [extracellular]
   Evidence: PMID 15976321, 16680030

1687. MAR05204
   apoA1 [extracellular] → apoA1 [lysosome]
   Evidence: PMID 12006608 Closed in the default model.

1688. MAR05213
   fibrinogen [cytosol] → fibrinogen [extracellular]
   Evidence: PMID 10766195, 11460506, 18676163, 2695254 Closed in the default model.

1689. MAR05212
   fibrinogen [extracellular] → fibrinogen [lysosome]
   Evidence: PMID 10766195, 11460506, 18676163, 2695254 Closed in the default model.

1690. MAR05215
   haptoglobin [cytosol] → haptoglobin [extracellular] Closed in the default model.

1691. MAR05214
   haptoglobin [extracellular] → haptoglobin [lysosome] Closed in the default model.

1692. MAR05216
   plasminogen [cytosol] → plasminogen [extracellular] Closed in the default model.

1693. MAR05217
   plasminogen [extracellular] → plasminogen [lysosome] Closed in the default model.

1694. MAR05219
   prothrombin [cytosol] → prothrombin [extracellular] Closed in the default model.

1695. MAR05218
   prothrombin [extracellular] → prothrombin [lysosome] Closed in the default model.

1696. MAR05221
   MAM00186c [cytosol] ⇌ MAM00186s [extracellular]

1697. MAR05220
   MAM00186s [extracellular] → MAM00186l [lysosome] Closed in the default model.

1698. MAR05231
   LPL [cytosol] → LPL [extracellular] Closed in the default model.

1699. MAR05232
   HDL remnant [extracellular] → HDL remnant [lysosome] Closed in the default model.

1700. MAR05236
   HDL [endoplasmic reticulum] → HDL [extracellular]

1701. MAR05237
   LDL remnant [extracellular] → LDL remnant [lysosome]

1702. MAR05240
   LDL [endoplasmic reticulum] → LDL [extracellular] Closed in the default model.

1703. MAR05246
   chylomicron remnant [extracellular] → chylomicron remnant [lysosome]
   Genes: LDLR

1704. MAR05295, EC 3.6.3.9
   ATP [cytosol] + H2O [cytosol] + K+ [extracellular] + Na+ [cytosol] → ADP [cytosol] + H+ [cytosol] + K+ [cytosol] + Na+ [extracellular] + Pi [cytosol]
   Genes: (ATP1B4 and FXYD2 and ATP1A1) or (ATP1A2 and ATP1B2 and FXYD2) or (ATP1A2 and ATP1B3 and FXYD2) or (ATP1B4 and ATP1A3 and FXYD2) or (ATP1A3 and FXYD2 and ATP1B1) or (ATP1A3 and ATP1B2 and FXYD2) or (ATP1B3 and ATP1A3 and FXYD2) or (ATP1B4 and ATP1A4 and FXYD2) or (ATP1A4 and FXYD2 and ATP1B1) or (ATP1B2 and ATP1A4 and FXYD2) or (ATP1B3 and ATP1A4 and FXYD2) or (FXYD2 and ATP1B1 and ATP1A1) or (ATP1B2 and FXYD2 and ATP1A1) or (ATP1B3 and FXYD2 and ATP1A1) or (ATP1A2 and ATP1B4 and FXYD2) or (ATP1A2 and FXYD2 and ATP1B1)
   Evidence: PMID 2835623, 6258180 Closed in the default model.

1705. MAR05296
   methanol [cytosol] ⇌ methanol [extracellular]

1706. MAR05303
   ATP [cytosol] ⇌ ATP [extracellular]
   Evidence: PMID 10913128, 11147574, 11557556, 12269403, 14613890, 15210701, 15958381, 17124168, 179827, 18697206, 3031070, 3244197, 9305892

1707. MAR05413
   H+ [extracellular] + Pi [extracellular] → H+ [cytosol] + Pi [cytosol]
   Genes: SLC20A1 or SLC20A2

1708. MAR05429
   ATP [cytosol] + H2O [cytosol] + 2 K+ [extracellular] + 3 Na+ [cytosol] → ADP [cytosol] + H+ [cytosol] + 2 K+ [cytosol] + 3 Na+ [extracellular] + Pi [cytosol]
   Genes: (ATP1B4 and FXYD2 and ATP1A1) or (ATP1A2 and ATP1B2 and FXYD2) or (ATP1A2 and ATP1B3 and FXYD2) or (ATP1B4 and ATP1A3 and FXYD2) or (ATP1A3 and FXYD2 and ATP1B1) or (ATP1A3 and ATP1B2 and FXYD2) or (ATP1B3 and ATP1A3 and FXYD2) or (ATP1B4 and ATP1A4 and FXYD2) or (ATP1A4 and FXYD2 and ATP1B1) or (ATP1B2 and ATP1A4 and FXYD2) or (ATP1B3 and ATP1A4 and FXYD2) or (FXYD2 and ATP1B1 and ATP1A1) or (ATP1B2 and FXYD2 and ATP1A1) or (ATP1B3 and FXYD2 and ATP1A1) or (ATP1A2 and ATP1B4 and FXYD2) or (ATP1A2 and FXYD2 and ATP1B1) Closed in the default model.

1709. MAR05430
   H+ [cytosol] + Na+ [extracellular] → H+ [extracellular] + Na+ [cytosol]
   Genes: SLC9A3 or SLC9A1 or SLC9A2 or SLC9A5 or SLC9A4 or SLC9A9 Closed in the default model.

1710. MAR05433
   K+ [cytosol] → K+ [extracellular]
   Genes: (ABCC8 and KCNJ8) or (ABCC9 and KCNJ8) or (ABCC8 and KCNJ11) or (ABCC9 and KCNJ11) Closed in the default model.

1711. MAR05435
   2 Na+ [extracellular] + taurolithocholate [extracellular] → 2 Na+ [cytosol] + taurolithocholate [cytosol]
   Genes: SLC10A1 or SLC10A2
   Evidence: PMID 11076396, 11819755, 17404808, 6384004 Closed in the default model.

1712. MAR05436
   glycolithocholate [extracellular] + 2 Na+ [extracellular] → glycolithocholate [cytosol] + 2 Na+ [cytosol]
   Genes: SLC10A1 or SLC10A2
   Evidence: PMID 11076396, 11819755, 17404808, 6384004

1713. MAR05437
   2 Na+ [extracellular] + tauroursodeoxycholate [extracellular] → 2 Na+ [cytosol] + tauroursodeoxycholate [cytosol]
   Genes: SLC10A1 or SLC10A2
   Evidence: PMID 11076396, 11819755, 17404808, 6384004 Closed in the default model.

1714. MAR05438
   glycoursodeoxycholate [extracellular] + 2 Na+ [extracellular] → glycoursodeoxycholate [cytosol] + 2 Na+ [cytosol]
   Genes: SLC10A1 or SLC10A2
   Evidence: PMID 11076396, 11819755, 17404808, 6384004 Closed in the default model.

1715. MAR05440
   bilirubin [extracellular] → bilirubin [cytosol]
   Evidence: PMID 12883891, 12856180, 11023036, 1554704, 18021224, 4553030, 793184, 8725559, 8781017, 12739169 Closed in the default model.

1716. MAR05993
   citrate [extracellular] + H+ [extracellular] → citrate [cytosol] + H+ [cytosol] Closed in the default model.

1717. MAR05994
   citrate [extracellular] + Na+ [extracellular] → citrate [cytosol] + Na+ [cytosol]
   Genes: SLC13A2 or SLC13A5

1718. MAR05995
   citrate [extracellular] + 2 Na+ [extracellular] → citrate [cytosol] + 2 Na+ [cytosol]
   Genes: SLC13A2 Closed in the default model.

1719. MAR05996
   citrate [extracellular] + 3 Na+ [extracellular] → citrate [cytosol] + 3 Na+ [cytosol]
   Genes: SLC7A6 or SLC13A3
   Evidence: PMID 12739168, 12915942 Closed in the default model.

1720. MAR05997
   citrate [extracellular] + 4 Na+ [extracellular] → citrate [cytosol] + 4 Na+ [cytosol]
   Genes: SLC13A5
   Evidence: PMID 12915942 Closed in the default model.

1721. MAR06057
   Na+ [extracellular] + Pi [extracellular] → Na+ [cytosol] + Pi [cytosol]
   Genes: SLC17A1
   Evidence: PMID 12811560 Closed in the default model.

1722. MAR06247
   prostaglandin F2alpha [extracellular] → prostaglandin F2alpha [cytosol]
   Genes: SLC22A2 or SLC22A3 or SLCO2A1 or SLC22A1
   Evidence: PMID 12883891, 12856180, 11023036, 1554704, 18021224, 4553030, 793184, 8725559, 8781017, 12739169 Closed in the default model.

1723. MAR06252
   20-hydroxy-arachidonate [cytosol] → 20-hydroxy-arachidonate [extracellular]
   Evidence: PMID 12883891, 12856180, 11023036, 1554704, 18021224, 4553030, 793184, 8725559, 8781017, 12739169 Closed in the default model.

1724. MAR06266
   prostaglandin D2 [extracellular] → prostaglandin D2 [cytosol]
   Genes: SLCO2A1
   Evidence: PMID 12883891, 12856180, 11023036, 1554704, 18021224, 4553030, 793184, 8725559, 8781017, 12739169

1725. MAR06406
   ATP [cytosol] + H2O [cytosol] + lipoic acid [extracellular] + 2 Na+ [extracellular] → ADP [cytosol] + H+ [cytosol] + lipoic acid [cytosol] + 2 Na+ [cytosol] + Pi [cytosol]
   Genes: SLC5A6
   Evidence: PMID 16415531 Closed in the default model.

1726. MAR06424
   alpha-tocotrienol [cytosol] ⇌ alpha-tocotrienol [extracellular]

1727. MAR06439
   gamma-tocotrienol [extracellular] → gamma-tocotrienol [cytosol]

1728. MAR06440
   gamma-tocotrienol [cytosol] → gamma-tocotrienol [endoplasmic reticulum] Closed in the default model.

1729. MAR06462
   gamma-tocopherol [cytosol] ⇌ gamma-tocopherol [extracellular]

1730. MAR06474
   alpha-tocopherol [cytosol] ⇌ alpha-tocopherol [extracellular]
   Genes: NPC1L1 and SCARB1

1731. MAR06512
   FAD [cytosol] ⇌ FAD [extracellular]
   Genes: MTREX or PHPT1 or MTMR1 or PLPP1 or TRNT1 or MTMR2 or SGPP1 or MTMR6 or PLPP2 or PLPP3 or SGPP2
   Evidence: PMID 14977409, 17466261

1732. MAR06516
   hydrogen-cyanide [cytosol] ⇌ hydrogen-cyanide [extracellular]

1733. MAR06628
   retinol [extracellular] → retinol [cytosol]
   Genes: (RBP1 and STRA6 and RBP4) or (RBP2 and STRA6 and RBP4)

1734. MAR06629
   retinol [cytosol] ⇌ retinol [endoplasmic reticulum]

1735. MAR07109
   benzo[a]pyrene [extracellular] → benzo[a]pyrene [cytosol]

1736. MAR07111
   naphthalene [extracellular] → naphthalene [cytosol]

1737. MAR07113
   aflatoxin B1 [extracellular] → aflatoxin B1 [cytosol]

1738. MAR07115
   trichloroethene [extracellular] → trichloroethene [cytosol]

1739. MAR07117
   bromobenzene [extracellular] → bromobenzene [cytosol]

1740. MAR07119
   7,12-dimethylbenz[a]anthracene [extracellular] → 7,12-dimethylbenz[a]anthracene [cytosol]

1741. MAR07121
   4-(n-nitrosomethylamino)-1-(3-pyridyl)-1-butanone [extracellular] → 4-(n-nitrosomethylamino)-1-(3-pyridyl)-1-butanone [cytosol]

1742. MAR07123
   1-nitronaphthalene [extracellular] → 1-nitronaphthalene [cytosol]

1743. MAR07125
   1,1-dichloroethylene [extracellular] → 1,1-dichloroethylene [cytosol]

1744. MAR07127
   1,2-dibromoethane [extracellular] → 1,2-dibromoethane [cytosol]

1745. MAR07223
   heparan sulfate proteoglycan [Golgi apparatus] → heparan sulfate proteoglycan [extracellular]

1746. MAR07224
   heparan sulfate proteoglycan [extracellular] → heparan sulfate proteoglycan [lysosome]

1747. MAR07253
   xylitol [cytosol] ⇌ xylitol [extracellular]

1748. MAR07372
   keratan sulfate I [Golgi apparatus] → keratan sulfate I [extracellular]

1749. MAR07374
   keratan sulfate I [extracellular] → keratan sulfate I [lysosome]

1750. MAR07453
   keratan sulfate II (core 2-linked) [Golgi apparatus] → keratan sulfate II (core 2-linked) [extracellular]

1751. MAR07454
   keratan sulfate II (core 2-linked) [extracellular] → keratan sulfate II (core 2-linked) [lysosome]

1752. MAR07482
   keratan sulfate II (core 4-linked) [Golgi apparatus] → keratan sulfate II (core 4-linked) [extracellular]

1753. MAR07483
   keratan sulfate II (core 4-linked) [extracellular] → keratan sulfate II (core 4-linked) [lysosome]

1754. MAR07499
   chondroitin sulfate A (GalNAc4S-GlcA) proteoglycan [Golgi apparatus] → chondroitin sulfate A (GalNAc4S-GlcA) proteoglycan [extracellular]
   Genes: SLC29A2 Closed in the default model.

1755. MAR07500
   chondroitin sulfate A (GalNAc4S-GlcA) proteoglycan [extracellular] → chondroitin sulfate A (GalNAc4S-GlcA) proteoglycan [lysosome]

1756. MAR07511
   chondroitin sulfate B - dermatan sulfate (IdoA2S-GalNAc4S) proteoglycan [Golgi apparatus] → chondroitin sulfate B - dermatan sulfate (IdoA2S-GalNAc4S) proteoglycan [extracellular] Closed in the default model.

1757. MAR07512
   chondroitin sulfate B - dermatan sulfate (IdoA2S-GalNAc4S) proteoglycan [extracellular] → chondroitin sulfate B - dermatan sulfate (IdoA2S-GalNAc4S) proteoglycan [lysosome]

1758. MAR07523
   chondroitin sulfate C (GalNAc6S-GlcA) proteoglycan [Golgi apparatus] → chondroitin sulfate C (GalNAc6S-GlcA) proteoglycan [extracellular] Closed in the default model.

1759. MAR07524
   chondroitin sulfate C (GalNAc6S-GlcA) proteoglycan [extracellular] → chondroitin sulfate C (GalNAc6S-GlcA) proteoglycan [lysosome]

1760. MAR07539
   chondroitin sulfate D (GlcNAc6S-GlcA2S) proteoglycan [Golgi apparatus] → chondroitin sulfate D (GlcNAc6S-GlcA2S) proteoglycan [extracellular] Closed in the default model.

1761. MAR07540
   chondroitin sulfate D (GlcNAc6S-GlcA2S) proteoglycan [extracellular] → chondroitin sulfate D (GlcNAc6S-GlcA2S) proteoglycan [lysosome]

1762. MAR07555
   chondroitin sulfate E (GalNAc4,6diS-GlcA) proteoglycan [Golgi apparatus] → chondroitin sulfate E (GalNAc4,6diS-GlcA) proteoglycan [extracellular]

1763. MAR07556
   chondroitin sulfate E (GalNAc4,6diS-GlcA) proteoglycan [extracellular] → chondroitin sulfate E (GalNAc4,6diS-GlcA) proteoglycan [lysosome]

1764. MAR07579
   PA6 [Golgi apparatus] → PA6 [extracellular] Closed in the default model.

1765. MAR07581
   PA6 [extracellular] → PA6 [lysosome]

1766. MAR07583
   n2m2nmasn [Golgi apparatus] ⇌ n2m2nmasn [extracellular]

1767. MAR07584
   n2m2nmasn [extracellular] → n2m2nmasn [lysosome]

1768. MAR07608
   2-acetyl-1-alkyl-sn-glycero-3-phosphocholine [cytosol] ⇌ 2-acetyl-1-alkyl-sn-glycero-3-phosphocholine [extracellular]

1769. MAR07609
   1-organyl-2-lyso-sn-glycero-3-phosphocholine [cytosol] → 1-organyl-2-lyso-sn-glycero-3-phosphocholine [extracellular] Closed in the default model.

1770. MAR07634
   3 5-hydroxy-L-tryptophan [cytosol] + 2 ATP [cytosol] + 2 H2O [cytosol] → 3 5-hydroxy-L-tryptophan [extracellular] + 2 ADP [cytosol] + 2 H+ [cytosol] + 2 Pi [cytosol]
   Genes: SLC18A1 or SLC18A2

1771. MAR07635
   3 adrenaline [cytosol] + 2 ATP [cytosol] + 2 H2O [cytosol] → 2 ADP [cytosol] + 3 adrenaline [extracellular] + 2 H+ [cytosol] + 2 Pi [cytosol]
   Genes: SLC18A1 or SLC18A2 Closed in the default model.

1772. MAR09192
   adrenaline [cytosol] ⇌ adrenaline [extracellular]
   Genes: SLC22A2 or SLC29A4 or SLC22A1

1773. MAR07679
   1-methylnicotinamide [cytosol] + ATP [cytosol] + H2O [cytosol] → 1-methylnicotinamide [extracellular] + ADP [cytosol] + H+ [cytosol] + Pi [cytosol] Closed in the default model.

1774. MAR09618
   1-methylnicotinamide [cytosol] ⇌ 1-methylnicotinamide [extracellular]
   Genes: SLC22A2 or SLC22A1

1775. MAR07680
   cys-gly [extracellular] + 2 H+ [extracellular] → cys-gly [cytosol] + 2 H+ [cytosol]
   Genes: SLC15A1 or SLC15A2 Closed in the default model.

1776. MAR07690
   PNP [cytosol] → PNP [extracellular] Closed in the default model.

1777. MAR07691
   ATP [cytosol] + cAMP [cytosol] + H2O [cytosol] → ADP [cytosol] + cAMP [extracellular] + H+ [cytosol] + Pi [cytosol]
   Genes: ABCC5 or ABCC11 or ABCC4

1778. MAR07692
   ATP [cytosol] + cGMP [cytosol] + H2O [cytosol] → ADP [cytosol] + cGMP [extracellular] + H+ [cytosol] + Pi [cytosol]
   Genes: ABCC5 or ABCC11 or ABCC4

1779. MAR07735
   heme [cytosol] ⇌ heme [extracellular]
   Genes: SLC46A1
   Evidence: PMID 17129779

1780. MAR07774
   NAD+ [cytosol] → NAD+ [extracellular]

1781. MAR07781
   ADP [cytosol] → ADP [extracellular] Closed in the default model.

1782. MAR07787
   CTP [cytosol] → CTP [extracellular]

1783. MAR07798
   CO [cytosol] ⇌ CO [extracellular]

1784. MAR07896
   ethanolamine [cytosol] ⇌ ethanolamine [extracellular]

1785. MAR07898
   ITP [cytosol] ⇌ ITP [extracellular]

1786. MAR07900
   dITP [cytosol] ⇌ dITP [extracellular]

1787. MAR07903
   malonate [cytosol] → malonate [extracellular] Closed in the default model.

1788. MAR07904
   Na+ [extracellular] + selenate [extracellular] → Na+ [cytosol] + selenate [cytosol]
   Genes: SLC13A1

1789. MAR07905
   ADP-ribose [cytosol] ⇌ ADP-ribose [extracellular]
   Genes: CD38

1790. MAR07906
   dihydroneopterin [cytosol] → dihydroneopterin [extracellular] Closed in the default model.